AGORA2 Escherichia coli NE037: Butanoate metabolism
Organism: Escherichia coli NE037
8 reactions and 7 genes.

reaction | equation | compartment | EC | gene rule | PMID
3HBCOAE: (S)-3-Hydroxybutanoyl-coa[c] 3-epimerase | (S)-3-hydroxybutanoyl-CoA(4-) <-> (R)-3-hydroxybutanoyl-CoA(4-) | cytosol | 5.1.2.3 | (BE98_RS27195 or BE98_RS18860) or (BE98_RS18860 or BE98_RS27195) | -
ACACCTr: Acetyl-CoA:acetoacetyl-CoA transferase, reversible | Acetoacetyl-CoA + Acetate <-> Acetoacetate + Acetyl-CoA | cytosol | 2.8.3.8 | BE98_RS14465 and BE98_RS14465 | -
BUTCTr: Acetyl-CoA:butyrate-CoA transferase, reversible | Acetate + Butanoyl-CoA <-> Acetyl-CoA + Butyrate | cytosol | 2.8.3.8 | BE98_RS14465 and BE98_RS14465 | -
GLUTCOADH2: glutaryl-CoA dehydrogenase | FAD + glutaryl-CoA(5-) + H+ -> crotonoyl-CoA(4-) + CO2 + FADH2 | cytosol | 1.3.8.6 | - | -
ACOAD1: acyl-CoA dehydrogenase (butanoyl-CoA) | crotonoyl-CoA(4-) + H+ + NADH <-> Butanoyl-CoA + NAD+ | cytosol | 1.3.8.1 | BE98_RS02780 | -
MALDDH: malate decarboxylating oxidoreductase (decarboxylating) | D-Malate + NAD+ -> CO2 + NADH + Pyruvate | cytosol | 1.1.1.83 | BE98_RS15035 and BE98_RS15035 | -
SSALxr: succinate-semialdehyde dehydrogenase (NAD), reversible | H2O + NAD+ + Succinic semialdehyde <-> 2 H+ + NADH + Succinate | cytosol | 1.2.1.16, 1.2.1.24 | BE98_RS13125 | -
SSALyr: succinate-semialdehyde dehydrogenase (NADP), reversible | H2O + NADP+ + Succinic semialdehyde <-> 2 H+ + NADPH + Succinate | cytosol | 1.2.1.16 | BE98_RS20540 | -

Genes: BE98_RS27195, BE98_RS18860, BE98_RS14465, BE98_RS02780, BE98_RS15035, BE98_RS13125, BE98_RS20540